SRR9220675.asm1 (Gibbons-Lab/2021_microbiome_course_data): Glutamate metabolism
Organism: an organism or community that the file does not name
8 reactions and 16 genes.
The model file names no subsystems; reactions are grouped by the subsystem or pathway that their identifiers have in BiGG, VMH, KEGG or MetaCyc, so a group may be only a fragment of its pathway.

1. Glutaminase (GLUNpp), EC 1.4.1.13, 1.4.7.1, 3.5.1.2, 3.5.1.38, 4.3.3.6, 6.3.4.2, 6.3.5.2, 6.3.5.4, 6.3.5.5
   L-Glutamine + H2O → L-Glutamate + Ammonium  (periplasm)
   Genes: k141_92_7

2. UDP N acetylglucosamine diphosphorylase (UDPACGLP), EC 2.7.7.23
   N-Acetyl-D-glucosamine 1-phosphate + H+ + UTP ⇌ Diphosphate + UDP-N-acetyl-D-galactosamine  (cytosol)
   Genes: k141_48_20

3. Glutamine synthetase (GLNS), EC 6.3.1.2
   ATP + L-Glutamate + Ammonium → ADP + L-Glutamine + H+ + Phosphate  (cytosol)
   Genes: k141_19_10

4. Glutaminase (GLUN), EC 1.4.1.13, 1.4.7.1, 3.5.1.2, 3.5.1.38, 4.3.3.6, 6.3.4.2, 6.3.5.2, 6.3.5.4, 6.3.5.5
   L-Glutamine + H2O → L-Glutamate + Ammonium  (cytosol)
   Genes: k141_3_1 or k141_3_2 or k141_48_16 or k141_59_12 or k141_92_6 or (k141_40_57 and k141_40_59)

5. Glutamate dehydrogenase  NAD (GLUDxi), EC 1.4.1.2, 1.4.1.3, 1.4.1.4
   L-Glutamate + H2O + NAD+ ⇌ 2-Oxoglutarate + H+ + NADH + Ammonium  (cytosol)
   Genes: k141_91_21

6. Glutamate dehydrogenase (NADP) (GLUDy), EC 1.4.1.13, 1.4.1.3, 1.4.1.4
   L-Glutamate + H2O + NADP+ ⇌ 2-Oxoglutarate + H+ + NADPH + Ammonium  (cytosol)
   Genes: k141_91_21 or (k141_2_60 and k141_48_16)

7. Glutamate synthase  NADH2 (GLUSx), EC 1.4.1.14
   2-Oxoglutarate + L-Glutamine + H+ + NADH → 2 L-Glutamate + NAD+  (cytosol)
   Genes: k141_29_9 or k141_2_60 or k141_48_16 or (k141_2_59 and k141_2_60) or (k141_2_60 and k141_91_41)

8. Glutamate synthase (NADPH) (GLUSy), EC 1.4.1.13
   2-Oxoglutarate + L-Glutamine + H+ + NADPH → 2 L-Glutamate + NADP+  (cytosol)
   Genes: k141_29_9 or k141_2_60 or k141_48_16 or k141_90_7 or (k141_2_59 and k141_2_60) or (k141_2_60 and k141_48_16)